Purine metabolism in Flavobacterium indicum GPTSA100-9 = DSM 17447
Subsystem of KBase model GCF_000455605.1, a genome-scale metabolic model of Flavobacterium indicum GPTSA100-9 = DSM 17447. It holds 48 reactions and 31 genes.
The model file names no subsystems; reactions are grouped by the subsystem or pathway that their identifiers have in BiGG, VMH, KEGG or MetaCyc, so a group may be only a fragment of its pathway.

- H2O + Guanosine 3',5'-bis(diphosphate) -> PPi + GDP in the cytosol. guanosine-3',5'-bis(diphosphate) 3'-diphosphohydrolase (EC 3.1.7.2), encoded by KQS_RS05130. KEGG R00336.
- ATP + AMP + H+ <-> 2 ADP in the cytosol. ATP:AMP phosphotransferase (EC 2.7.4.3), encoded by KQS_RS02680. KEGG R00127.
- H+ + 5'-Phosphoribosyl-4-carboxy-5-aminoimidazole -> CO2 + AIR in the cytosol. 1-(5-Phospho-D-ribosyl)-5-amino-4-imidazolecarboxylate carboxy-lyase (EC 4.1.1.21), encoded by (KQS_RS02665 and KQS_RS02660) or KQS_RS02665 or KQS_RS02660. KEGG R04209.
- ATP + 5'-Phosphoribosylformylglycinamidine <-> ADP + Phosphate + H+ + AIR in the cytosol. 2-(Formamido)-N1-(5-phosphoribosyl)acetamidine cyclo-ligase (ADP-forming) (EC 6.3.3.1), encoded by KQS_RS06445. KEGG R04208.
- 5-Hydroxy-2-oxo-4-ureido-2,5-dihydro-1H-imidazole-5-carboxylate -> CO2 + (R)-Allantoin in the cytosol. rxn04457, no gene assigned. KEGG R06605.
- H2O + L-Glutamine + PRPP -> PPi + L-Glutamate + H+ + 5-Phosphoribosylamine in the cytosol. 5-phosphoribosylamine:diphosphate phospho-alpha-D-ribosyltransferase (glutamate-amidating) (EC 2.4.2.14), encoded by KQS_RS13400. KEGG R01072.
- ATP + Glycine + 5-Phosphoribosylamine -> ADP + Phosphate + H+ + GAR in the cytosol. 5-Phospho-D-ribosylamine:glycine ligase (ADP-forming) (EC 6.3.4.13), encoded by KQS_RS13715. KEGG R04144.
- 10-Formyltetrahydrofolate + GAR <-> H+ + Tetrahydrofolate + N-Formyl-GAR in the cytosol. 10-Formyltetrahydrofolate:5'-phosphoribosylglycinamide formyltransferase (EC 2.1.2.2), encoded by KQS_RS13425. KEGG R04325.
- 10-Formyltetrahydrofolate + AICAR <-> Tetrahydrofolate + FAICAR in the cytosol. 10-Formyltetrahydrofolate:5'-phosphoribosyl-5-amino-4-imidazolecarboxamide formyltransferase (EC 2.1.2.3), encoded by KQS_RS02240. KEGG R04560.
- H2O + IMP <-> FAICAR in the cytosol. IMP 1,2-hydrolase (decyclizing) (EC 2.1.2.3, 3.5.4.10), encoded by KQS_RS02240. KEGG R01127.
- H2O + ATP + L-Glutamine + N-Formyl-GAR -> ADP + Phosphate + L-Glutamate + H+ + 5'-Phosphoribosylformylglycinamidine in the cytosol. 5'-Phosphoribosylformylglycinamide:L-glutamine amido-ligase (ADP-forming) (EC 6.3.5.3), encoded by KQS_RS09795. KEGG R04463.
- ATP + GDP <-> ADP + GTP in the cytosol. ATP:GDP phosphotransferase (EC 2.7.4.6), encoded by KQS_RS09660. KEGG R00330.
- H2O + AMP <-> Phosphate + Adenosine in the cytosol. Adenosine 5'-monophosphate phosphohydrolase (EC 3.1.3.5), encoded by KQS_RS09315 and KQS_RS09320. KEGG R00183.
- Phosphate + Adenosine <-> Adenine + Ribose 1-phosphate in the cytosol. Adenosine:phosphate alpha-D-ribosyltransferase (EC 2.4.2.1), encoded by KQS_RS06785 and KQS_RS10555 and KQS_RS08425. KEGG R01561.
- PRPP + Adenine -> PPi + AMP + H+ in the cytosol. AMP:diphosphate phospho-D-ribosyltransferase (EC 2.4.2.7, 2.4.2.8), encoded by KQS_RS08640. KEGG R00190.
- Phosphate + Deoxyadenosine <-> Adenine + deoxyribose-1-phosphate in the cytosol. Deoxyadenosine:orthophosphate ribosyltransferase (EC 2.4.2.1), encoded by KQS_RS06785 and KQS_RS10555 and KQS_RS08425. KEGG R02557.
- Phosphate + Deoxyguanosine <-> Guanine + deoxyribose-1-phosphate in the cytosol. Deoxyguanosine:orthophosphate ribosyltransferase (EC 2.4.2.1, 2.4.2.4), encoded by KQS_RS06785 and KQS_RS10555 and KQS_RS08425. KEGG R01969.
- Phosphate + Guanosine <-> Guanine + Ribose 1-phosphate in the cytosol. guanosine:phosphate alpha-D-ribosyltransferase (EC 2.4.2.1, 2.4.2.15), encoded by KQS_RS06785 and KQS_RS10555 and KQS_RS08425. KEGG R02147.
- PRPP + Guanine -> PPi + H+ + GMP in the cytosol. GMP:diphosphate 5-phospho-alpha-D-ribosyltransferase (EC 2.4.2.22, 2.4.2.7, 2.4.2.8), encoded by KQS_RS02675. KEGG R01229.
- H2O + GMP -> Phosphate + Guanosine in the cytosol. Guanosine 5'-monophosphate phosphohydrolase (EC 3.1.3.5), encoded by KQS_RS09315 and KQS_RS09320. KEGG R01227.
- ATP + H+ + GMP <-> ADP + GDP in the cytosol. ATP:GMP phosphotransferase (EC 2.7.4.8), encoded by KQS_RS09400. KEGG R00332.
- Phosphate + Inosine <-> HYXN + Ribose 1-phosphate in the cytosol. inosine:phosphate alpha-D-ribosyltransferase (EC 2.4.2.1, 2.4.2.15), encoded by KQS_RS06785 and KQS_RS10555 and KQS_RS08425. KEGG R01863.
- PRPP + HYXN -> PPi + H+ + IMP in the cytosol. IMP:diphosphate phospho-D-ribosyltransferase (EC 2.4.2.8), encoded by KQS_RS02675. KEGG R01132.
- GTP + L-Aspartate + IMP -> Phosphate + GDP + 2 H+ + Adenylosuccinate in the cytosol. IMP:L-aspartate ligase (GDP-forming) (EC 6.3.4.4), encoded by KQS_RS05120. KEGG R01135.
- Adenylosuccinate <-> AMP + Fumarate in the cytosol. N6-(1,2-dicarboxyethyl)AMP AMP-lyase (fumarate-forming) (EC 4.3.2.2), encoded by KQS_RS03750. KEGG R01083.
- SAICAR <-> H+ + Fumarate + AICAR in the cytosol. 1-(5'-Phosphoribosyl)-5-amino-4-(N-succinocarboxamide)-imidazole AMP-lyase (EC 4.3.2.2), encoded by KQS_RS03750. KEGG R04559.
- H2O + IMP -> Phosphate + Inosine in the cytosol. Inosine 5'-monophosphate phosphohydrolase (EC 3.1.3.5, 3.1.3.99), encoded by KQS_RS09315 and KQS_RS09320. KEGG R01126.
- H2O + NAD + IMP <-> NADH + H+ + XMP in the cytosol. IMP:NAD+ oxidoreductase (EC 1.1.1.205), encoded by KQS_RS03760. KEGG R01130.
- H2O + ATP + L-Glutamine + XMP -> PPi + AMP + L-Glutamate + 3 H+ + GMP in the cytosol. Xanthosine-5'-phosphate:L-glutamine amido-ligase (AMP-forming) (EC 6.3.5.2), encoded by KQS_RS06450. KEGG R01231.
- H2O + XMP -> Phosphate + Xanthosine in the cytosol. Xanthosine 5'-phosphate phosphohydrolase (EC 3.1.3.5), encoded by KQS_RS09315 and KQS_RS09320. KEGG R02719.
- Phosphate + Xanthosine <-> XAN + Ribose 1-phosphate in the cytosol. Xanthosine:orthophosphate ribosyltransferase (EC 2.4.2.-, 2.4.2.1), encoded by KQS_RS06785 and KQS_RS10555 and KQS_RS08425. KEGG R02297.
- PRPP + XAN -> PPi + H+ + XMP in the cytosol. XMP:pyrophosphate phosphoribosyltransferase (EC 2.4.2.22, 2.4.2.8), encoded by KQS_RS02675. KEGG R02142.
- Phosphate + Deoxyinosine <-> HYXN + deoxyribose-1-phosphate in the cytosol. Deoxyinosine:orthophosphate ribosyltransferase (EC 2.4.2.1, 2.4.2.4), encoded by KQS_RS06785 and KQS_RS10555 and KQS_RS08425. KEGG R02748.
- ATP + L-Aspartate + 5'-Phosphoribosyl-4-carboxy-5-aminoimidazole -> ADP + Phosphate + H+ + SAICAR in the cytosol. 1-(5-Phosphoribosyl)-5-amino-4-carboxyimidazole:L-aspartate ligase (ADP-forming) (EC 6.3.2.6), encoded by KQS_RS08730. KEGG R04591.
- ATP + IDP <-> ADP + ITP in the cytosol. ATP:IDP phosphotransferase (EC 2.7.4.6), encoded by KQS_RS09660. KEGG R00722.
- H2O + ADPribose -> AMP + 2 H+ + ribose-5-phosphate in the cytosol. ADPribose ribophosphohydrolase (EC 3.6.1.-, 3.6.1.13, 3.6.1.21), encoded by KQS_RS06875. KEGG R01054_C00117xC03736.
- ADP + trdrd -> H2O + dADP + trdox in the cytosol. 2'-Deoxyadenosine 5'-diphosphate:oxidized-thioredoxin 2'-oxidoreductase (EC 1.17.4.1), encoded by KQS_RS12000 or KQS_RS11995. KEGG R02017.
- ATP + H+ + dAMP <-> ADP + dADP in the cytosol. ATP:dAMP phosphotransferase (EC 2.7.4.11, 2.7.4.3), encoded by KQS_RS02680. KEGG R01547.
- ATP + dADP <-> ADP + dATP in the cytosol. ATP:dADP phosphotransferase (EC 2.7.4.6), encoded by KQS_RS09660. KEGG R01137.
- ATP + GTP <-> AMP + 2 H+ + Guanosine 5'-triphosphate,3'-diphosphate in the cytosol. ATP:GTP 3'-diphosphotransferase (EC 2.7.6.5), encoded by KQS_RS05130. KEGG R00429.
- GDP + trdrd -> H2O + dGDP + trdox in the cytosol. 2'-Deoxyguanosine 5'-diphosphate:oxidized-thioredoxin 2'-oxidoreductase (EC 1.17.4.1), encoded by KQS_RS12000 or KQS_RS11995. KEGG R02019.
- ATP + H+ + dGMP <-> ADP + dGDP in the cytosol. ATP:(d)GMP phosphotransferase (EC 2.7.4.12, 2.7.4.8), encoded by KQS_RS09400. KEGG R02090.
- ATP + dGDP <-> ADP + dGTP in the cytosol. ATP:dGDP phosphotransferase (EC 2.7.4.6), encoded by KQS_RS09660. KEGG R01857.
- H2O + dGTP <-> Deoxyguanosine + Triphosphate in the cytosol. dGTP triphosphohydrolase (EC 3.1.5.1), encoded by KQS_RS07005 and KQS_RS11985. KEGG R01856.
- ATP + Deoxyguanosine <-> ADP + H+ + dGMP in the cytosol. ATP:deoxyguanosine 5'-phosphotransferase (EC 2.7.1.113), encoded by KQS_RS02275 and KQS_RS11965. KEGG R01967.
- H2O + dGMP -> Phosphate + Deoxyguanosine in the cytosol. 2'-Deoxyguanosine 5'-monophosphate phosphohydrolase (EC 3.1.3.5), encoded by KQS_RS09315 and KQS_RS09320. KEGG R01968.
- ATP + Deoxyadenosine <-> ADP + H+ + dAMP in the cytosol. ATP:deoxyadenosine 5'-phosphotransferase (EC 2.7.1.76), encoded by KQS_RS02275 and KQS_RS11965. KEGG R02089.
- H2O + dAMP -> Phosphate + Deoxyadenosine in the cytosol. 2'-Deoxyadenosine 5'-monophosphate phosphohydrolase (EC 3.1.3.5), encoded by KQS_RS09315 and KQS_RS09320. KEGG R02088.

Genes: KQS_RS02675, KQS_RS06785, KQS_RS10555, KQS_RS08425, KQS_RS03750, KQS_RS05130, KQS_RS02680, KQS_RS09315, KQS_RS09320, KQS_RS02665, KQS_RS02660, KQS_RS06450, KQS_RS02275, KQS_RS11965, KQS_RS08640, KQS_RS13400, KQS_RS09660, KQS_RS05120, KQS_RS07005, KQS_RS11985, KQS_RS09400, KQS_RS08730, KQS_RS02240, KQS_RS06875, KQS_RS13715, KQS_RS12000, KQS_RS11995, KQS_RS06445, KQS_RS03760, KQS_RS09795, KQS_RS13425